AGORA2 Streptococcus mutans A9: NAD metabolism
Organism: Streptococcus mutans A9
13 reactions and 14 genes.

1. NAD Kinase (NADK), EC 2.7.1.23
   ATP + NAD+ -> ADP + H+ + NADP+  (cytosol)
   Rhea 18632; KEGG R00104; MetaNetX MNXR101882

2. nicotinamide-nucleotide adenylyltransferase (NMNAT), EC 2.7.7.1, 2.7.7.18
   ATP + H+ + NMN -> NAD+ + Diphosphate  (cytosol)
   Genes: SMU54_RS01210
   Rhea 21363; KEGG R00137; MetaNetX MNXR95841

3. NMN phosphatase (NMNPH), EC 3.1.3.2
   ADP + H+ + NMN -> ATP + N-Ribosylnicotinamide  (cytosol)
   Genes: SMU54_RS05800
   MetaNetX MNXR4644

4. Purine-Nucleoside Phosphorylase (PNP), EC 2.4.2.-, 2.4.2.1
   phosphate + N-Ribosylnicotinamide <-> H+ + Nicotinamide + alpha-D-Ribose 1-phosphate  (cytosol)
   Genes: (SMU54_RS00580 or SMU54_RS00590) or SMU54_RS00580 or (WP_002280690.1 or WP_002265569.1 or deoD)
   KEGG R02294; MetaNetX MNXR103048

5. nicotinamidase (NNAM), EC 3.5.1.19
   H2O + Nicotinamide -> Nicotinate + Ammonium  (cytosol)
   Genes: SMU54_RS00840
   MetaNetX MNXR83458

6. NAPRTase (NAPRT), EC 2.4.2.11
   H+ + Nicotinate + 5-Phospho-alpha-D-ribose 1-diphosphate -> Nicotinate D-ribonucleotide + Diphosphate  (cytosol)
   Genes: SMU54_RS01755 or WP_002280832.1
   MetaNetX MNXR101910

7. Nicotinate-Nucleotide Adenylyltransferase (NNATr), EC 2.7.7.1, 2.7.7.18
   ATP + H+ + Nicotinate D-ribonucleotide -> Deamino-NAD+ + Diphosphate  (cytosol)
   Genes: SMU54_RS01210 or SMU54_RS01210
   Rhea 22863; KEGG R03005; MetaNetX MNXR101978

8. NAD synthase (nh3) (NADS1), EC 6.3.1.5, 6.3.5.1
   ATP + Deamino-NAD+ + Ammonium -> AMP + H+ + NAD+ + Diphosphate  (cytosol)
   Genes: SMU54_RS01750 or WP_002280864.1
   Rhea 21191; KEGG R00189; MetaNetX MNXR101897

9. NAD Synthase (Glutamine-Hydrolysing) (NADS2), EC 6.3.5.1
   ATP + Deamino-NAD+ + L-glutamine + H2O -> AMP + L-glutamate + H+ + NAD+ + Diphosphate  (cytosol)
   Genes: WP_002280864.1
   Rhea 24387; KEGG R00257; MetaNetX MNXR97678

10. Nicotinate-nucleotide dimethylbenzimidazole phosphoribosyltransferase (NNDMBRT), EC 2.4.2.21
   5,6-Dimethylbenzimidazole + Nicotinate D-ribonucleotide -> N1-(5-Phospho-alpha-D-ribosyl)-5,6-dimethylbenzimidazole + H+ + Nicotinate  (cytosol)
   MetaNetX MNXR3837

11. nucleotide phosphatase (NP1_r), EC 2.4.2.1
   H+ + Nicotinate + alpha-D-Ribose 1-phosphate <-> Nicotinate D-ribonucleoside + phosphate  (cytosol)
   Genes: (SMU54_RS00580 or SMU54_RS00590) or (WP_002265569.1 or deoD or WP_002280690.1)
   MetaNetX MNXR3856

12. Nicotinate D-Ribonucleotide Phosphohydrolase (NT5C), EC 3.1.3.-, 3.1.3.5
   H2O + Nicotinate D-ribonucleotide -> Nicotinate D-ribonucleoside + phosphate  (cytosol)
   Genes: SMU54_RS01670
   Rhea 30938; KEGG R03346; MetaNetX MNXR102027

13. NADH peroxidase (NPR)
   Hydrogen peroxide + H+ + NADH -> 2 H2O + NAD+  (cytosol)
   Genes: SMU54_RS05675 or SMU54_RS05675

Genes: SMU54_RS01750, WP_002280864.1, SMU54_RS01755, WP_002280832.1, SMU54_RS01210, SMU54_RS05800, SMU54_RS00840, SMU54_RS00580, SMU54_RS00590, WP_002265569.1, deoD, WP_002280690.1, SMU54_RS05675, SMU54_RS01670